Lactobacillus rhamnosus strain LRB (Tjmoutinho/Lactobacillus): Exchange and demand reactions
Organism: Lacticaseibacillus rhamnosus
105 reactions.

Boundary reactions, extracellular, both ways: H+; L-methionine R-oxide; Pb; Glycine; L-alanylglycine; ala-L-Thr-L; ala-L-glu-L; Salicin; Cd2+; GLUM; D-Fructose; Glycerol-3-phosphate; H2O; Cu2+; D-Mannitol; Cys-Gly; GLCN; NH3; hexanesulfonate; Fe2+; Maltose; Glycerol; Gly-Met; Phosphate; L-Methionine; Choline sulfate; Zn2+; Choline; L-Histidine; ala-L-asp-L; Sucrose; Melibiose; ethanesulfonate; Dulcose; Taurine; Gly-Phe; D-Serine; L-Serine; Xylose; D-Methionine; N-Acetyl-D-glucosamine; Butyro-betaine; Gly-Cys; Ursin; LACT; XAN; Gly-Gln; Riboflavin; Amylotriose; Sorbitol; D-Alanine; Mg; D-Mannose; Isethionate; butanesulfonate; L-Lysine; BET; Gly-Tyr; fe3; Na+; Mn2+; Co2+; ARSENOBETAINE; L-Methionine S-oxide; Hg2+; Ala-Leu; L-Cysteate; gly-asp-L; D-Glucose; MOPS; TRHL; crotonobetaine; Sulfoacetate; gly-pro-L; Maltohexaose; Gly-Leu; O2; gly-glu-L; methanesulfonate; Ala-Gln; Uracil; L-Glutamine; met-L-ala-L; gly-asn-L; K+; Ala-His; Thiamin; CELB; L-Inositol; CO2; Ca2+; Heme; ocdca; L-Isoleucine; Spermidine; PAN; L-Tryptophan; Sulfate; L-Arginine; L-Valine; Cl-; Nicotinamide ribonucleotide; Menaquinone 7; Folate.
Boundary reactions, cytosol, both ways: Biomass.